A KEGG organism pathway
Organism: Psychrobacter sp. KH172YL61 (Prokaryotes > Bacteria > other Gammaproteobacteria > Psychrobacter)
Genes are placed on KEGG's reference pathway by orthology. The organism may not use every step.

Reactions:
- 1-Hydroxymethylnaphthalene => 1-Naphthaldehyde. 1-Hydroxymethylnaphthalene + NAD+ <=> 1-Naphthaldehyde + NADH + H+ (R06917, EC 1.1.1.1). Catalysed by S-(hydroxymethyl)glutathione dehydrogenase / alcohol dehydrogenase: frmA (PKHYL_08260); alcohol dehydrogenase, propanol-preferring: adhA (PKHYL_09730).
- (2-Naphthyl)methanol => 2-Naphthaldehyde. (2-Naphthyl)methanol + NAD+ <=> 2-Naphthaldehyde + NADH + H+ (R06927, EC 1.1.1.1). Catalysed by S-(hydroxymethyl)glutathione dehydrogenase / alcohol dehydrogenase: frmA; alcohol dehydrogenase, propanol-preferring: adhA.

Name of this pathway: Naphthalene degradation - Psychrobacter sp. KH172YL61
KEGG pathway pky00626
Class: Metabolism > Xenobiotics biodegradation and metabolism
